A KEGG organism pathway
Organism: Aspergillus fischeri (Eukaryotes > Fungi > Ascomycetes > Eurotiomycetes)
Genes are placed on KEGG's reference pathway by orthology. The organism may not use every step.

Reaction sequence 1:
1) beta-D-Glucose 6-phosphate => D-Glucono-1,5-lactone 6-phosphate. beta-D-Glucose 6-phosphate + NADP+ <=> D-Glucono-1,5-lactone 6-phosphate + NADPH + H+ (R02736, EC 1.1.1.363, 1.1.1.49). Catalysed by glucose-6-phosphate 1-dehydrogenase: NFIA_068650. Alternatively: beta-D-Glucose 6-phosphate + NAD+ <=> D-Glucono-1,5-lactone 6-phosphate + NADH + H+ (R10907, EC 1.1.1.363). Catalysed by glucose-6-phosphate 1-dehydrogenase: NFIA_068650.
2) D-Glucono-1,5-lactone 6-phosphate => 6-Phospho-D-gluconate. D-Glucono-1,5-lactone 6-phosphate + H2O <=> 6-Phospho-D-gluconate (R02035, EC 3.1.1.31). Catalysed by 6-phosphogluconolactonase: NFIA_021660.
3) 6-Phospho-D-gluconate => D-Ribulose 5-phosphate. 6-Phospho-D-gluconate + NADP+ <=> D-Ribulose 5-phosphate + CO2 + NADPH + H+ (R01528, EC 1.1.1.44). Catalysed by 6-phosphogluconate dehydrogenase: NFIA_053740, NFIA_054380. Alternatively: 6-Phospho-D-gluconate + NAD+ <=> D-Ribulose 5-phosphate + CO2 + NADH + H+ (R10221, EC 1.1.1.343). Catalysed by 6-phosphogluconate dehydrogenase: NFIA_053740, NFIA_054380.
4) D-Ribulose 5-phosphate <=> D-Xylulose 5-phosphate (R01529, EC 5.1.3.1). Catalysed by ribulose-phosphate 3-epimerase: NFIA_090440.
5) From the product of step 3: D-Ribulose 5-phosphate <=> D-Ribose 5-phosphate. D-Ribose 5-phosphate <=> D-Ribulose 5-phosphate (R01056, EC 5.3.1.6). Catalysed by ribose 5-phosphate isomerase A: NFIA_056380; ribose 5-phosphate isomerase B: NFIA_086330.
6) D-Ribose 5-phosphate + D-Xylulose 5-phosphate <=> Sedoheptulose 7-phosphate + D-Glyceraldehyde 3-phosphate. Sedoheptulose 7-phosphate + D-Glyceraldehyde 3-phosphate <=> D-Ribose 5-phosphate + D-Xylulose 5-phosphate (R01641, EC 2.2.1.1). Catalysed by transketolase: NFIA_012000, NFIA_060590.
7) Sedoheptulose 7-phosphate + D-Glyceraldehyde 3-phosphate <=> D-Erythrose 4-phosphate + D-Fructose 6-phosphate (R08575, EC 2.2.1.2). Catalysed by transaldolase: NFIA_078100.
8) D-Erythrose 4-phosphate + D-Xylulose 5-phosphate <=> D-Fructose 6-phosphate + D-Glyceraldehyde 3-phosphate. D-Fructose 6-phosphate + D-Glyceraldehyde 3-phosphate <=> D-Erythrose 4-phosphate + D-Xylulose 5-phosphate (R01067, EC 2.2.1.1). Catalysed by transketolase: NFIA_012000, NFIA_060590.
9) D-Fructose 6-phosphate <=> alpha-D-Glucose 6-phosphate. alpha-D-Glucose 6-phosphate <=> D-Fructose 6-phosphate (R13199, EC 5.3.1.9). Catalysed by glucose-6-phosphate isomerase: NFIA_085240.
10) alpha-D-Glucose 6-phosphate <=> beta-D-Glucose 6-phosphate (R02739, EC 5.3.1.9). Catalysed by glucose-6-phosphate isomerase: NFIA_085240.

Reaction sequence 2:
1) alpha-D-Glucose => alpha-D-Glucose 6-phosphate. ATP + alpha-D-Glucose <=> ADP + alpha-D-Glucose 6-phosphate (R01786, EC 2.7.1.1). Catalysed by hexokinase: NFIA_025000, NFIA_032670, NFIA_048520, NFIA_050510, NFIA_082630, NFIA_091590.
2) alpha-D-Glucose 6-phosphate <=> D-Fructose 6-phosphate. Reaction R13199 (NFIA_085240), as in step 9 of reaction sequence 1.
3) D-Fructose 6-phosphate => D-Fructose 1,6-bisphosphate. ATP + D-Fructose 6-phosphate <=> ADP + D-Fructose 1,6-bisphosphate (R00756, EC 2.7.1.11). Catalysed by 6-phosphofructokinase 1: NFIA_044540.
4) D-Fructose 1,6-bisphosphate <=> Glycerone phosphate + D-Glyceraldehyde 3-phosphate (R01068, EC 4.1.2.13). Catalysed by fructose-bisphosphate aldolase, class II: NFIA_065640, NFIA_076970.
5) Glycerone phosphate <=> D-Glyceraldehyde 3-phosphate. D-Glyceraldehyde 3-phosphate <=> Glycerone phosphate (R01015, EC 5.3.1.1). Catalysed by triosephosphate isomerase (TIM): NFIA_073610, NFIA_086320.
6) D-Glyceraldehyde 3-phosphate <=> 3-Phospho-D-glyceroyl phosphate. D-Glyceraldehyde 3-phosphate + Orthophosphate + NAD+ <=> 3-Phospho-D-glyceroyl phosphate + NADH + H+ (R01061, EC 1.2.1.12). Catalysed by glyceraldehyde 3-phosphate dehydrogenase (phosphorylating): NFIA_040150, NFIA_041130, NFIA_096280.
7) 3-Phospho-D-glyceroyl phosphate <=> 3-Phospho-D-glycerate. ATP + 3-Phospho-D-glycerate <=> ADP + 3-Phospho-D-glyceroyl phosphate (R01512, EC 2.7.2.3). Catalysed by phosphoglycerate kinase: NFIA_015330.
8) 3-Phospho-D-glycerate <=> 2-Phospho-D-glycerate. 2-Phospho-D-glycerate <=> 3-Phospho-D-glycerate (R01518, EC 5.4.2.12). Catalysed by 2,3-bisphosphoglycerate-independent phosphoglycerate mutase: NFIA_067840.
9) 2-Phospho-D-glycerate <=> Phosphoenolpyruvate. 2-Phospho-D-glycerate <=> Phosphoenolpyruvate + H2O (R00658, EC 4.2.1.11). Catalysed by enolase 1/2/3: NFIA_052420.
10) Phosphoenolpyruvate => Pyruvate. ATP + Pyruvate <=> ADP + Phosphoenolpyruvate (R00200, EC 2.7.1.40). Catalysed by pyruvate kinase: NFIA_053110.

Reaction sequence 3:
1) Acetyl-CoA + Oxaloacetate <=> Citrate. Citrate + CoA <=> Acetyl-CoA + H2O + Oxaloacetate (R00351, EC 2.3.3.1, 2.3.3.5). Catalysed by citrate synthase: NFIA_037870, NFIA_050100, NFIA_090540.
2) Citrate => Isocitrate. Citrate <=> cis-Aconitate + H2O (R01325, EC 4.2.1.3). Catalysed by aconitate hydratase: NFIA_058870. Then: Isocitrate <=> cis-Aconitate + H2O (R01900, EC 4.2.1.3). Catalysed by aconitate hydratase: NFIA_058870. Alternatively: Citrate <=> Isocitrate (R01324, EC 4.2.1.3). Catalysed by aconitate hydratase: NFIA_058870.
3) Isocitrate => 2-Oxoglutarate. Isocitrate + NADP+ <=> Oxalosuccinate + NADPH + H+ (R01899, EC 1.1.1.42). Catalysed by isocitrate dehydrogenase: NFIA_068460. Then: Oxalosuccinate <=> 2-Oxoglutarate + CO2 (R00268, EC 1.1.1.42). Catalysed by isocitrate dehydrogenase: NFIA_068460. Alternatively: Isocitrate + NADP+ <=> 2-Oxoglutarate + CO2 + NADPH + H+ (R00267, EC 1.1.1.42). Catalysed by isocitrate dehydrogenase: NFIA_068460. Alternatively: Isocitrate + NAD+ <=> 2-Oxoglutarate + CO2 + NADH + H+ (R00709, EC 1.1.1.41). Catalysed by isocitrate dehydrogenase (NAD+): NFIA_012760, NFIA_052000.
4) 2-Oxoglutarate + Enzyme N6-(lipoyl)lysine => [Dihydrolipoyllysine-residue succinyltransferase] S-succinyldihydrolipoyllysine. 2-Oxoglutarate + Thiamin diphosphate <=> 3-Carboxy-1-hydroxypropyl-ThPP + CO2 (R00621, EC 1.2.4.2). Catalysed by 2-oxoglutarate dehydrogenase E1 component: NFIA_104560. Then: 3-Carboxy-1-hydroxypropyl-ThPP + Enzyme N6-(lipoyl)lysine <=> [Dihydrolipoyllysine-residue succinyltransferase] S-succinyldihydrolipoyllysine + Thiamin diphosphate (R03316, EC 1.2.4.2). Catalysed by 2-oxoglutarate dehydrogenase E1 component: NFIA_104560. Alternatively: 2-Oxoglutarate + Enzyme N6-(lipoyl)lysine <=> [Dihydrolipoyllysine-residue succinyltransferase] S-succinyldihydrolipoyllysine + CO2 (R01700, EC 1.2.4.2). Catalysed by 2-oxoglutarate dehydrogenase E1 component: NFIA_104560.
5) [Dihydrolipoyllysine-residue succinyltransferase] S-succinyldihydrolipoyllysine => Succinyl-CoA + Enzyme N6-(dihydrolipoyl)lysine. Succinyl-CoA + Enzyme N6-(dihydrolipoyl)lysine <=> CoA + [Dihydrolipoyllysine-residue succinyltransferase] S-succinyldihydrolipoyllysine (R02570, EC 2.3.1.61). Catalysed by 2-oxoglutarate dehydrogenase E2 component (dihydrolipoamide succinyltransferase): NFIA_071820.
6) Enzyme N6-(dihydrolipoyl)lysine => Enzyme N6-(lipoyl)lysine. Enzyme N6-(dihydrolipoyl)lysine + NAD+ <=> Enzyme N6-(lipoyl)lysine + NADH + H+ (R07618, EC 1.8.1.4). Catalysed by dihydrolipoyl dehydrogenase: NFIA_034470.
7) Succinyl-CoA <=> Succinate. GTP + Succinate + CoA <=> GDP + Orthophosphate + Succinyl-CoA (R00432, EC 6.2.1.4). Catalysed by succinyl-CoA synthetase alpha subunit: NFIA_014810, NFIA_036970; succinyl-CoA synthetase beta subunit: NFIA_028840, NFIA_045340. Alternatively: ITP + Succinate + CoA <=> IDP + Orthophosphate + Succinyl-CoA (R00727, EC 6.2.1.4). Catalysed by succinyl-CoA synthetase alpha subunit: NFIA_014810, NFIA_036970; succinyl-CoA synthetase beta subunit: NFIA_028840, NFIA_045340.
8) Succinate <=> Fumarate. Quinone + Succinate <=> Hydroquinone + Fumarate (R02164, EC 1.3.5.1). Catalysed by succinate dehydrogenase (ubiquinone) flavoprotein subunit: NFIA_069350; succinate dehydrogenase (ubiquinone) iron-sulfur subunit: NFIA_076860; succinate dehydrogenase (ubiquinone) cytochrome b560 subunit: NFIA_001520, NFIA_077630; succinate dehydrogenase (ubiquinone) membrane anchor subunit: NFIA_009730.
9) Fumarate <=> (S)-Malate. (S)-Malate <=> Fumarate + H2O (R01082, EC 4.2.1.2). Catalysed by fumarate hydratase, class II: NFIA_048750.
10) (S)-Malate <=> Oxaloacetate. (S)-Malate + NAD+ <=> Oxaloacetate + NADH + H+ (R00342, EC 1.1.1.37). Catalysed by malate dehydrogenase: NFIA_026980, NFIA_051790.

Reaction sequence 4:
1) Propanoyl-CoA => Propenoyl-CoA. Propanoyl-CoA + Oxygen <=> Propenoyl-CoA + Hydrogen peroxide (R12356, EC 1.3.3.6). Catalysed by acyl-CoA oxidase: NFIA_027340.
2) Propenoyl-CoA => 3-Hydroxypropionyl-CoA. 3-Hydroxypropionyl-CoA <=> Propenoyl-CoA + H2O (R03045, EC 4.2.1.17, 4.2.1.-). Catalysed by enoyl-CoA hydratase: NFIA_086240, NFIA_094670; multifunctional beta-oxidation protein: NFIA_029500.
3) 3-Hydroxypropionyl-CoA => 3-Hydroxypropanoate. 3-Hydroxypropanoate + CoA <=> 3-Hydroxypropionyl-CoA + H2O (R03158, EC 3.1.2.4). Catalysed by 3-hydroxyisobutyryl-CoA hydrolase: NFIA_074380.
4) 3-Hydroxypropanoate => 3-Oxopropanoate. 3-Hydroxypropanoate + NAD+ <=> 3-Oxopropanoate + NADH + H+ (R01608, EC 1.1.1.59). Catalysed by 3-hydroxyisobutyrate/3-hydroxypropionate dehydrogenase: NFIA_056750.
5) 3-Oxopropanoate => Acetyl-CoA. 3-Oxopropanoate + CoA + NAD+ <=> Acetyl-CoA + CO2 + NADH + H+ (R00705, EC 1.2.1.18, 1.2.1.27). Catalysed by malonate-semialdehyde dehydrogenase (acetylating) / methylmalonate-semialdehyde dehydrogenase: NFIA_103470. Alternatively: 3-Oxopropanoate + CoA + NADP+ <=> Acetyl-CoA + CO2 + NADPH + H+ (R00706, EC 1.2.1.18). Catalysed by malonate-semialdehyde dehydrogenase (acetylating) / methylmalonate-semialdehyde dehydrogenase: NFIA_103470.

Reaction sequence 5:
1) Formaldehyde => Glycerone. D-Xylulose 5-phosphate + Formaldehyde <=> D-Glyceraldehyde 3-phosphate + Glycerone (R01440, EC 2.2.1.3). Catalysed by dihydroxyacetone synthase: NFIA_003880, NFIA_004690.
2) Glycerone => Glycerone phosphate. ATP + Glycerone <=> ADP + Glycerone phosphate (R01011, EC 2.7.1.29). Catalysed by triose/dihydroxyacetone kinase / FAD-AMP lyase (cyclizing): NFIA_074520.
3) Glycerone phosphate <=> D-Fructose 1,6-bisphosphate. Reaction R01068 (NFIA_065640, NFIA_076970), as in step 4 of reaction sequence 2.
4) D-Fructose 1,6-bisphosphate => D-Fructose 6-phosphate. D-Fructose 1,6-bisphosphate + H2O <=> D-Fructose 6-phosphate + Orthophosphate (R00762, EC 3.1.3.11). Catalysed by fructose-1,6-bisphosphatase I: NFIA_105220.

Reaction sequence 6:
1) Acetyl-CoA + Oxaloacetate <=> Citrate. Reaction R00351 (NFIA_037870, NFIA_050100, NFIA_090540), as in step 1 of reaction sequence 3.
2) Citrate => cis-Aconitate. Reaction R01325 (NFIA_058870), as in step 2 of reaction sequence 3.
3) cis-Aconitate => Isocitrate. Reaction R01900 (NFIA_058870), as in step 2 of reaction sequence 3.
4) Isocitrate => Glyoxylate. Isocitrate <=> Succinate + Glyoxylate (R00479, EC 4.1.3.1). Catalysed by isocitrate/methylisocitrate lyase: NFIA_049200, NFIA_102860.
5) Acetyl-CoA + Glyoxylate <=> (S)-Malate. (S)-Malate + CoA <=> Acetyl-CoA + H2O + Glyoxylate (R00472, EC 2.3.3.9). Catalysed by malate synthase: NFIA_050050.
6) (S)-Malate <=> Oxaloacetate. Reaction R00342 (NFIA_026980, NFIA_051790), as in step 10 of reaction sequence 3.

Reaction sequence 7:
1) Glycine + Lipoylprotein <=> [Protein]-S8-aminomethyldihydrolipoyllysine + CO2 (R03425, EC 1.4.4.2). Catalysed by glycine cleavage system P protein (glycine dehydrogenase): NFIA_029640.
2) [Protein]-S8-aminomethyldihydrolipoyllysine + Tetrahydrofolate <=> Dihydrolipoylprotein + 5,10-Methylenetetrahydrofolate + Ammonia (R04125, EC 2.1.2.10). Catalysed by glycine cleavage system T protein (aminomethyltransferase): NFIA_014860.
3) Dihydrolipoylprotein => Lipoylprotein. Dihydrolipoylprotein + NAD+ <=> Lipoylprotein + NADH + H+ (R03815, EC 1.8.1.4). Catalysed by dihydrolipoyl dehydrogenase: NFIA_034470.
4) From the substrate of step 2: Glycine + Tetrahydrofolate => Ammonia + 5,10-Methylenetetrahydrofolate. Glycine + Tetrahydrofolate + NAD+ <=> 5,10-Methylenetetrahydrofolate + Ammonia + CO2 + NADH + H+ (R01221, EC 1.4.1.27). Catalysed by glycine cleavage system P protein (glycine dehydrogenase): NFIA_029640; dihydrolipoyl dehydrogenase: NFIA_034470; glycine cleavage system T protein (aminomethyltransferase): NFIA_014860; glycine cleavage system H protein: NFIA_013440.

Reaction sequence 8:
1) 3-Phospho-D-glycerate => 3-Phosphonooxypyruvate. 3-Phospho-D-glycerate + NAD+ <=> 3-Phosphonooxypyruvate + NADH + H+ (R01513, EC 1.1.1.95). Catalysed by D-3-phosphoglycerate dehydrogenase / 2-oxoglutarate reductase: NFIA_037560, NFIA_081250.
2) 3-Phosphonooxypyruvate => O-Phospho-L-serine. O-Phospho-L-serine + 2-Oxoglutarate <=> 3-Phosphonooxypyruvate + L-Glutamate (R04173, EC 2.6.1.52). Catalysed by phosphoserine aminotransferase: NFIA_051530.
3) O-Phospho-L-serine => L-Serine. O-Phospho-L-serine + H2O <=> L-Serine + Orthophosphate (R00582, EC 3.1.3.3). Catalysed by phosphoserine phosphatase: NFIA_070710.

Reaction sequence 9 (genes listed for only part of it):
1) D-Ribulose 1,5-bisphosphate => 2-Phosphoglycolate + 3-Phospho-D-glycerate. Reaction R03140. No gene is listed for this step.
2) 2-Phosphoglycolate => Glycolate. Reaction R01334. No gene is listed for this step.
3) Glycolate + Oxygen <=> Glyoxylate + Hydrogen peroxide (R00475, EC 1.1.3.15). Catalysed by (S)-2-hydroxy-acid oxidase: NFIA_095920.
4) Hydrogen peroxide => Oxygen. 2 Hydrogen peroxide <=> Oxygen + 2 H2O (R00009, EC 1.11.1.6). Catalysed by catalase: NFIA_003430, NFIA_032390, NFIA_050420.
5) From the product of step 3: Glyoxylate + L-Glutamate => 2-Oxoglutarate + Glycine. Glycine + 2-Oxoglutarate <=> Glyoxylate + L-Glutamate (R00372, EC 2.6.1.44). Catalysed by alanine-glyoxylate transaminase / serine-glyoxylate transaminase / serine-pyruvate transaminase: NFIA_016140.
Alternative to step 5: Glyoxylate => Glycine. L-Alanine + Glyoxylate <=> Pyruvate + Glycine (R00369, EC 2.6.1.44). Catalysed by alanine-glyoxylate transaminase / serine-glyoxylate transaminase / serine-pyruvate transaminase: NFIA_016140.
6) Glycine => L-Serine. 5,10-Methylenetetrahydrofolate + Glycine + H2O <=> Tetrahydrofolate + L-Serine (R00945, EC 2.1.2.1). Catalysed by glycine hydroxymethyltransferase: NFIA_067820, NFIA_083520.
7) L-Serine + Glyoxylate <=> Hydroxypyruvate + Glycine (R00588, EC 2.6.1.45). Catalysed by alanine-glyoxylate transaminase / serine-glyoxylate transaminase / serine-pyruvate transaminase: NFIA_016140.
8) Hydroxypyruvate => D-Glycerate. Reaction R01388 or R01392. No gene is listed for this step.
9) D-Glycerate => 3-Phospho-D-glycerate. ATP + D-Glycerate <=> ADP + 3-Phospho-D-glycerate (R01514, EC 2.7.1.31). Catalysed by D-glycerate 3-kinase: NFIA_029510.
10) From the product of step 7: Glycine => Ammonia. Reaction R01221 (NFIA_029640, NFIA_034470, NFIA_014860, NFIA_013440), as in step 4 of reaction sequence 7.

Reaction sequence 10 (genes listed for only part of it):
1) Phosphoenolpyruvate => Oxaloacetate. Reaction R00345. No gene is listed for this step.
2) Oxaloacetate <=> L-Aspartate. L-Aspartate + 2-Oxoglutarate <=> Oxaloacetate + L-Glutamate (R00355, EC 2.6.1.1). Catalysed by aspartate aminotransferase, cytoplasmic: NFIA_020570, NFIA_032250, NFIA_043390, NFIA_048770, NFIA_085130; aspartate aminotransferase, mitochondrial: NFIA_105660.
3) L-Aspartate <=> Oxaloacetate. Reaction R00355 (NFIA_020570, NFIA_032250, NFIA_043390, NFIA_048770, NFIA_085130, NFIA_105660), as in step 2 of reaction sequence 10.
4) Oxaloacetate <=> (S)-Malate. Reaction R00342 (NFIA_026980, NFIA_051790), as in step 10 of reaction sequence 3.
5) (S)-Malate <=> Pyruvate. (S)-Malate + NAD+ <=> Pyruvate + CO2 + NADH + H+ (R00214, EC 1.1.1.38). Catalysed by malate dehydrogenase (oxaloacetate-decarboxylating): NFIA_115160.
6) Pyruvate <=> L-Alanine. L-Alanine + 2-Oxoglutarate <=> Pyruvate + L-Glutamate (R00258, EC 2.6.1.2). Catalysed by alanine transaminase: NFIA_053440.
7) L-Alanine <=> Pyruvate. Reaction R00258 (NFIA_053440), as in step 6 of reaction sequence 10.
8) Pyruvate => Phosphoenolpyruvate. Reaction R00206. No gene is listed for this step.

Further reactions:
Crotonoyl-CoA <=> (S)-3-Hydroxybutanoyl-CoA. (S)-3-Hydroxybutanoyl-CoA <=> Crotonoyl-CoA + H2O (R03026, EC 4.2.1.17). Catalysed by enoyl-CoA hydratase: NFIA_086240, NFIA_094670.
Acetoacetyl-CoA <=> Acetyl-CoA. 2 Acetyl-CoA <=> CoA + Acetoacetyl-CoA (R00238, EC 2.3.1.9). Catalysed by acetyl-CoA C-acetyltransferase: NFIA_060080, NFIA_096700.
D-Erythrose 4-phosphate + Glycerone phosphate => Sedoheptulose 1,7-bisphosphate. Sedoheptulose 1,7-bisphosphate <=> Glycerone phosphate + D-Erythrose 4-phosphate (R01829, EC 4.1.2.13). Catalysed by fructose-bisphosphate aldolase, class II: NFIA_065640, NFIA_076970.
Pyruvate => Oxaloacetate. ATP + Pyruvate + HCO3- <=> ADP + Orthophosphate + Oxaloacetate (R00344, EC 6.4.1.1). Catalysed by pyruvate carboxylase: NFIA_108470.
Acetate <=> Acetyl phosphate. ATP + Acetate <=> ADP + Acetyl phosphate (R00315, EC 2.7.2.1). Catalysed by acetate kinase: NFIA_066500.
Acetate => Acetyl-CoA. ATP + Acetate + CoA <=> AMP + Diphosphate + Acetyl-CoA (R00235, EC 6.2.1.1). Catalysed by acetyl-CoA synthetase: NFIA_105020.
Oxaloacetate => Phosphoenolpyruvate. ATP + Oxaloacetate <=> ADP + Phosphoenolpyruvate + CO2 (R00341, EC 4.1.1.49). Catalysed by phosphoenolpyruvate carboxykinase (ATP): NFIA_053390.
(S)-Malate <=> Pyruvate + CO2. (S)-Malate + NADP+ <=> Pyruvate + CO2 + NADPH + H+ (R00216, EC 1.1.1.40). Catalysed by malate dehydrogenase (oxaloacetate-decarboxylating)(NADP+): NFIA_083930.
O-Acetyl-L-serine + Hydrogen sulfide => L-Cysteine. O-Acetyl-L-serine + Hydrogen sulfide <=> L-Cysteine + Acetate (R00897, EC 2.5.1.47). Catalysed by cysteine synthase: NFIA_039930, NFIA_097960; O-acetylhomoserine/O-acetylserine sulfhydrylase: NFIA_037850, NFIA_043890.
D-Ribose 5-phosphate <=> 5-Phospho-alpha-D-ribose 1-diphosphate. ATP + D-Ribose 5-phosphate <=> AMP + 5-Phospho-alpha-D-ribose 1-diphosphate (R01049, EC 2.7.6.1). Catalysed by ribose-phosphate pyrophosphokinase: NFIA_026920, NFIA_063980, NFIA_105300.
L-threo-3-Methylaspartate => Mesaconate. L-threo-3-Methylaspartate <=> Mesaconate + Ammonia (R03696, EC 4.3.1.2). Catalysed by methylaspartate ammonia-lyase: NFIA_001410.
2-Methylcitrate => (Z)-But-2-ene-1,2,3-tricarboxylate. 2-Methylcitrate <=> (Z)-But-2-ene-1,2,3-tricarboxylate + H2O (R04424, EC 4.2.1.79). Catalysed by 2-methylcitrate dehydratase: NFIA_050250, NFIA_088800.
Pyruvate => Acetyl-CoA. Pyruvate + CoA + NAD+ <=> Acetyl-CoA + CO2 + NADH + H+ (R00209, EC 1.2.1.104). Catalysed by pyruvate dehydrogenase E1 component subunit alpha: NFIA_017730, NFIA_081600; pyruvate dehydrogenase E1 component subunit beta: NFIA_006440; dihydrolipoyl dehydrogenase: NFIA_034470; pyruvate dehydrogenase E2 component (dihydrolipoyllysine-residue acetyltransferase): NFIA_026950.
Butanoyl-CoA => Crotonoyl-CoA. Butanoyl-CoA + FAD <=> FADH2 + Crotonoyl-CoA (R01175, EC 1.3.3.6). Catalysed by acyl-CoA oxidase: NFIA_027340.
(S)-3-Hydroxybutanoyl-CoA <=> Acetoacetyl-CoA. (S)-3-Hydroxybutanoyl-CoA + NADP+ <=> Acetoacetyl-CoA + NADPH + H+ (R01976, EC 1.1.1.157). Catalysed by 3-hydroxybutyryl-CoA dehydrogenase: NFIA_028960.
2-Oxoglutarate => Succinyl-CoA. 2-Oxoglutarate + CoA + NAD+ <=> Succinyl-CoA + CO2 + NADH + H+ (R08549, EC 1.2.1.105). Catalysed by 2-oxoglutarate dehydrogenase E1 component: NFIA_104560; dihydrolipoyl dehydrogenase: NFIA_034470; 2-oxoglutarate dehydrogenase E2 component (dihydrolipoamide succinyltransferase): NFIA_071820.
alpha-D-Glucose 6-phosphate <=> beta-D-Fructose 6-phosphate (R02740, EC 5.3.1.9). Catalysed by glucose-6-phosphate isomerase: NFIA_085240.
L-Serine => Ammonia + Pyruvate. L-Serine <=> Pyruvate + Ammonia (R00220, EC 4.3.1.17, 4.3.1.19). Catalysed by threonine dehydratase: NFIA_062780, NFIA_108060; L-serine/L-threonine ammonia-lyase: NFIA_018580, NFIA_108360.
Formate => CO2. Formate + NAD+ <=> H+ + CO2 + NADH (R00519, EC 1.17.1.9). Catalysed by formate dehydrogenase: NFIA_051470.
D-Gluconic acid => 6-Phospho-D-gluconate. ATP + D-Gluconic acid <=> ADP + 6-Phospho-D-gluconate (R01737, EC 2.7.1.12). Catalysed by gluconokinase: NFIA_104200.
Formaldehyde => Formate. S-Formylglutathione + H2O <=> Formate + Glutathione (R00527, EC 3.1.2.12). Catalysed by S-formylglutathione hydrolase: NFIA_077450.
Formaldehyde => Formate. S-(Hydroxymethyl)glutathione + NAD+ <=> S-Formylglutathione + NADH + H+ (R06983, EC 1.1.1.284). Catalysed by S-(hydroxymethyl)glutathione dehydrogenase / alcohol dehydrogenase: NFIA_033340.
Formamide => Formate + Ammonia. Formamide + H2O <=> Formate + Ammonia (R00524, EC 3.5.1.49). Catalysed by formamidase: NFIA_034390.
D-Glucono-1,5-lactone => D-Gluconic acid. D-Glucono-1,5-lactone + H2O <=> D-Gluconic acid (R01519, EC 3.1.1.17). Catalysed by gluconolactonase: NFIA_095940.

Other genes on the map:
NFIA_032730: carboxyphosphonoenolpyruvate phosphonomutase, putative [K03417; EC 4.1.3.30]

This pathway is Carbon metabolism - Aspergillus fischeri.
KEGG pathway nfi01200
Class: Pathway map

Carbon metabolism is the most basic aspect of life. This map presents an overall view of central carbon metabolism, where the number of carbons is shown for each compound denoted by a circle, excluding a cofactor (CoA, CoM, THF, or THMPT) that is replaced by an asterisk. The map contains carbon utilization pathways of glycolysis (map00010), pentose phosphate pathway (map00030), and citrate cycle (map00020), and six known carbon fixation pathways (map00710 and map00720) as well as some pathways of methane metabolism (map00680). The six carbon fixation pathways are: (1) reductive pentose phosphate cycle (Calvin cycle) in plants and cyanobacteria that perform oxygenic photosynthesis, (2) reductive citrate cycle in photosynthetic green sulfur bacteria and some chemolithoautotrophs, (3) 3-hydroxypropionate bi-cycle in photosynthetic green nonsulfur bacteria, two variants of 4-hydroxybutyrate pathways in Crenarchaeota called (4) hydroxypropionate-hydroxybutyrate cycle and (5) dicarboxylate-hydroxybutyrate cycle, and (6) reductive acetyl-CoA pathway in methanogenic bacteria.

Modules complete in this genome:
Serine biosynthesis, glycerate-3P => serine (M00020)
Formaldehyde assimilation, xylulose monophosphate pathway (M00344)
Citrate cycle, first carbon oxidation, oxaloacetate => 2-oxoglutarate (M00010)
Citrate cycle, second carbon oxidation, 2-oxoglutarate => oxaloacetate (M00011)
Glyoxylate cycle (M00012)
Glycolysis, core module involving three-carbon compounds (M00002)
Pentose phosphate pathway (Pentose phosphate cycle) (M00004)
PRPP biosynthesis, ribose-5P => PRPP (M00005)
Pentose phosphate pathway, oxidative phase, glucose-6P => ribulose-5P (M00006)
Glycolysis (Embden-Meyerhof pathway), glucose => pyruvate (M00001)
Pentose phosphate pathway, non-oxidative phase, fructose-6P => ribose-5P (M00007)
Citrate cycle (TCA cycle, Krebs cycle) (M00009)
Malonate semialdehyde pathway, propanoyl-CoA => acetyl-CoA (M00013)
Glycine cleavage system (M00621)
Pyruvate oxidation, pyruvate => acetyl-CoA (M00307)
